Sulfur cycle - Aeromonas mytilicola subsp. aquatica
KEGG pathway amyq01320
Organism: Aeromonas mytilicola subsp. aquatica (Prokaryotes > Bacteria > other Gammaproteobacteria > Aeromonas)
Genes are placed on KEGG's reference pathway by orthology. The organism may not use every step.
Only part of this genome's gene assignments is listed here.
Class: Pathway map

Sulfur is one of the six most common chemical elements CHNOPS that constitute living organisms. This map shows a biogeochemical cycle of sulfur compounds and how different microorganisms are responsible for chemical transformations under different environments including atmospheric, hydrospheric and lithospheric environments. Details of chemical reactions and responsible enzymes are shown in map00920 for Sulfur metabolism. Here chemical transformations are represented by KEGG modules, including sulfur reduction from elemental sulfur to hydrogen sulfide by sulfur-reducing bacteria and archaea, sulfide oxidation from hydrogen sulfide to elemental sulfur by sulfur-oxidizing phototrophs, sulfur oxidataion from thiosulfate to sulfate by sulfur-oxidizing chemotrophs, dissimilatory sulfate reduction by sulfate-reducing bacteria and archaea, and assimilatory sulfate reduction by both prokaryotes and eukaryotes excluding animals.

## Assimilatory sulfate reduction, sulfate => H2S (module M00176, complete in this genome)
Step 1: Sulfate => Adenylyl sulfate. ATP + Sulfate <=> Diphosphate + Adenylyl sulfate (R00529, EC 2.7.7.4). Catalysed by sulfate adenylyltransferase subunit 1: cysN (ACFWHB_03710); sulfate adenylyltransferase subunit 2: cysD (ACFWHB_03705).
Step 2: Adenylyl sulfate => 3'-Phosphoadenylyl sulfate. ATP + Adenylyl sulfate <=> ADP + 3'-Phosphoadenylyl sulfate (R00509, EC 2.7.1.25). Catalysed by adenylylsulfate kinase: cysC (ACFWHB_03720).
Step 3: 3'-Phosphoadenylyl sulfate => Sulfite. Reaction R02021.
Step 4: Sulfite => Hydrogen sulfide. Hydrogen sulfide + 3 NADP+ + 3 H2O <=> Sulfite + 3 NADPH + 3 H+ (R00858, EC 1.8.1.2). Catalysed by sulfite reductase (NADPH) hemoprotein beta-component: cysI (ACFWHB_16625).

## Further reactions
Hydrogen sulfide => L-Cysteine. O-Acetyl-L-serine + Hydrogen sulfide <=> L-Cysteine + Acetate (R00897, EC 2.5.1.47). Catalysed by cysteine synthase: cysK (ACFWHB_06220).

## Modules complete in this genome
Cysteine biosynthesis, serine => cysteine (M00021)
Assimilatory sulfate reduction, sulfate => H2S (M00176)
